Pathway: Alanine, aspartate and glutamate metabolism - Sphingobium sp. YG1
KEGG pathway spyg00250
Organism: Sphingobium sp. YG1 (Prokaryotes > Bacteria > Alphaproteobacteria > Sphingobium)
The steps and any description are KEGG's general ones. This genome's genes are matched to them by orthology.
Class: Metabolism > Amino acid metabolism

Reactions
  Succinate semialdehyde => Succinate. Succinate semialdehyde + NAD+ + H2O <=> Succinate + NADH + H+ (R00713, EC 1.2.1.16). Catalysed by succinate-semialdehyde dehydrogenase / glutarate-semialdehyde dehydrogenase: YGS_C1P0885, YGS_C2P1472, YGS_C2P0428.
  Succinate semialdehyde => Succinate. Succinate semialdehyde + NADP+ + H2O <=> Succinate + NADPH + H+ (R00714, EC 1.2.1.16, 1.2.1.79). Catalysed by succinate-semialdehyde dehydrogenase / glutarate-semialdehyde dehydrogenase: YGS_C1P0885, YGS_C2P1472, YGS_C2P0428.
  L-Glutamate <=> Ammonia + 2-Oxoglutarate. L-Glutamate + NAD+ + H2O <=> 2-Oxoglutarate + Ammonia + NADH + H+ (R00243, EC 1.4.1.2). Catalysed by glutamate dehydrogenase: YGS_C1P1829.
  L-Glutamate <=> Ammonia + 2-Oxoglutarate. L-Glutamate + NADP+ + H2O <=> 2-Oxoglutarate + Ammonia + NADPH + H+ (R00248, EC 1.4.1.13). Catalysed by glutamate synthase (NADPH) large chain: YGS_C1P2225; glutamate synthase (NADPH) small chain: YGS_C1P2224.
  L-Glutamine + 2-Oxoglutarate => L-Glutamate. 2 L-Glutamate + NADP+ <=> L-Glutamine + 2-Oxoglutarate + NADPH + H+ (R00114, EC 1.4.1.13). Catalysed by glutamate synthase (NADPH) large chain: YGS_C1P2225; glutamate synthase (NADPH) small chain: YGS_C1P2224.
  L-Glutamate => L-Glutamine. ATP + L-Glutamate + Ammonia <=> ADP + Orthophosphate + L-Glutamine (R00253, EC 6.3.1.2). Catalysed by glutamine synthetase: YGS_C1P0991.
  L-Glutamine => Ammonia + L-Glutamate. L-Glutamine + H2O <=> L-Glutamate + Ammonia (R00256, EC 3.5.1.2, 6.3.5.5). Catalysed by glutaminase: YGS_C1P0669; carbamoyl-phosphate synthase large subunit: YGS_C1P0576; carbamoyl-phosphate synthase small subunit: YGS_C1P0574; phosphoribosylformylglycinamidine synthase subunit PurQ / glutaminase: YGS_C1P0905.
  L-Glutamine => Carbamoyl phosphate. 2 ATP + L-Glutamine + HCO3- + H2O <=> 2 ADP + Orthophosphate + L-Glutamate + Carbamoyl phosphate (R00575, EC 6.3.5.5). Catalysed by carbamoyl-phosphate synthase large subunit: YGS_C1P0576; carbamoyl-phosphate synthase small subunit: YGS_C1P0574.
  L-Glutamine => D-Glucosamine 6-phosphate. L-Glutamine + D-Fructose 6-phosphate <=> L-Glutamate + D-Glucosamine 6-phosphate (R00768, EC 2.6.1.16). Catalysed by glutamine---fructose-6-phosphate transaminase (isomerizing): YGS_C1P1599.
  L-Glutamine => 5-Phosphoribosylamine. 5-Phosphoribosylamine + Diphosphate + L-Glutamate <=> L-Glutamine + 5-Phospho-alpha-D-ribose 1-diphosphate + H2O (R01072, EC 2.4.2.14). Catalysed by amidophosphoribosyltransferase: YGS_C1P1039.
  (S)-1-Pyrroline-5-carboxylate <=> L-Glutamate. (S)-1-Pyrroline-5-carboxylate + NAD+ + 2 H2O <=> L-Glutamate + NADH + H+ (R00707, EC 1.2.1.88). Catalysed by RHH-type transcriptional regulator, proline utilization regulon repressor / proline dehydrogenase / delta 1-pyrroline-5-carboxylate dehydrogenase: YGS_C2P1092.
  (S)-1-Pyrroline-5-carboxylate <=> L-Glutamate. (S)-1-Pyrroline-5-carboxylate + NADP+ + 2 H2O <=> L-Glutamate + NADPH + H+ (R00708, EC 1.2.1.88). Catalysed by RHH-type transcriptional regulator, proline utilization regulon repressor / proline dehydrogenase / delta 1-pyrroline-5-carboxylate dehydrogenase: YGS_C2P1092.
  Pyruvate => L-Alanine. L-Alanine + NAD+ + H2O <=> Pyruvate + Ammonia + NADH + H+ (R00396, EC 1.4.1.1). Catalysed by alanine dehydrogenase: YGS_C1P2127.
  L-Aspartate <=> Oxaloacetate. L-Aspartate + 2-Oxoglutarate <=> Oxaloacetate + L-Glutamate (R00355, EC 2.6.1.1). Catalysed by aspartate aminotransferase: YGS_C1P3225.
  L-Aspartate => Oxaloacetate. L-Aspartate + H2O + Oxygen <=> Oxaloacetate + Ammonia + Hydrogen peroxide (R00357, EC 1.4.3.16). Catalysed by L-aspartate oxidase: YGS_C1P2017.
  L-Asparagine => L-Aspartate. L-Asparagine + H2O <=> L-Aspartate + Ammonia (R00485, EC 3.5.1.1). Catalysed by L-asparaginase: YGS_C1P1754; L-asparaginase / beta-aspartyl-peptidase: YGS_C2P0939.
  L-Aspartate <=> D-Aspartate (R00491, EC 5.1.1.13). Catalysed by aspartate racemase: YGS_C1P1798.
  L-Aspartate <=> L-Asparagine. ATP + L-Aspartate + L-Glutamine + H2O <=> AMP + Diphosphate + L-Asparagine + L-Glutamate (R00578, EC 6.3.5.4). Catalysed by asparagine synthase (glutamine-hydrolysing): YGS_C1P0488.
  L-Aspartate => N6-(1,2-Dicarboxyethyl)-AMP. GTP + IMP + L-Aspartate <=> GDP + Orthophosphate + N6-(1,2-Dicarboxyethyl)-AMP (R01135, EC 6.3.4.4). Catalysed by adenylosuccinate synthase: YGS_C1P2995.
  N6-(1,2-Dicarboxyethyl)-AMP => Fumarate. N6-(1,2-Dicarboxyethyl)-AMP <=> Fumarate + AMP (R01083, EC 4.3.2.2). Catalysed by adenylosuccinate lyase: YGS_C2P1104.
  L-Aspartate => N-Carbamoyl-L-aspartate. Carbamoyl phosphate + L-Aspartate <=> Orthophosphate + N-Carbamoyl-L-aspartate (R01397, EC 2.1.3.2). Catalysed by aspartate carbamoyltransferase catalytic subunit: YGS_C1P1660.
  L-Aspartate => N-(L-Arginino)succinate. ATP + L-Citrulline + L-Aspartate <=> AMP + Diphosphate + N-(L-Arginino)succinate (R01954, EC 6.3.4.5). Catalysed by argininosuccinate synthase: YGS_C1P3143.
  N-(L-Arginino)succinate => Fumarate. N-(L-Arginino)succinate <=> Fumarate + L-Arginine (R01086, EC 4.3.2.1). Catalysed by argininosuccinate lyase: YGS_C1P1979.

Compounds on the reference map, across all species
Ammonia; Pyruvate; L-Glutamate; 2-Oxoglutarate; Oxaloacetate; L-Alanine; Succinate; L-Aspartate; L-Glutamine; Fumarate; L-Asparagine; Citrate; Carbamoyl phosphate; Succinate semialdehyde; 4-Aminobutanoate; D-Glucosamine 6-phosphate; D-Aspartate; N-Carbamoyl-L-aspartate; 2-Oxoglutaramate; N-Acetyl-L-aspartate; 2-Oxosuccinamate; 5-Phosphoribosylamine; N-(L-Arginino)succinate; N6-(1,2-Dicarboxyethyl)-AMP; (S)-1-Pyrroline-5-carboxylate; N-Acetylaspartylglutamate; beta-Citryl-L-glutamate; N-Acetylaspartylglutamylglutamate

Related pathways
  Glycolysis / Gluconeogenesis; Citrate cycle (TCA cycle); Arginine biosynthesis; Purine metabolism; Pyrimidine metabolism; Glycine, serine and threonine metabolism; Monobactam biosynthesis; Lysine biosynthesis; Arginine and proline metabolism; Histidine metabolism; beta-Alanine metabolism; Cyanoamino acid metabolism; D-Amino acid metabolism; Glutathione metabolism; Amino sugar and nucleotide sugar metabolism; Pyruvate metabolism; Glyoxylate and dicarboxylate metabolism; Butanoate metabolism; C5-Branched dibasic acid metabolism; Nicotinate and nicotinamide metabolism; Pantothenate and CoA biosynthesis; Porphyrin metabolism; Nitrogen metabolism
